EMBL GEMs Prevotella aurantiaca JCM 15754: Nucleotide Metabolism
Organism: Prevotella aurantiaca JCM 15754
4 reactions and 4 genes.
The model file names no subsystems; reactions are grouped by the subsystem or pathway that their identifiers have in BiGG, VMH, KEGG or MetaCyc, so a group may be only a fragment of its pathway.

1. Adenylate kinase (Inorganic triphosphate), EC 2.7.4.3
   AMP + Inorganic triphosphate ⇌ ADP + Diphosphate  (cytosol)
   Genes: HXN26_RS09275

2. CMP deaminase, EC 3.5.4.12
   CMP + H+ + H2O → Ammonium + UMP  (cytosol)
   Genes: HXN26_RS09650

3. CTP synthase  NH3, EC 6.3.4.2
   ATP + Ammonium + UTP → ADP + CTP + 2 H+ + Phosphate  (cytosol)
   Genes: HXN26_RS06640

4. 5-Methylcytosine aminohydrolase, EC 3.5.4.1
   H+ + H2O + 5-Methylcytosine ⇌ Ammonium + Thymine  (cytosol)
   Genes: WP_025000094.1

Genes: HXN26_RS09275, HXN26_RS09650, HXN26_RS06640, WP_025000094.1